1950623.0 (lanl/friendlyNets): Carotenoid biosynthesis
Organism: Bacteroidales bacterium UBA5342
3 reactions and 1 gene.
The model file names no subsystems; reactions are grouped by the subsystem or pathway that their identifiers have in BiGG, VMH, KEGG or MetaCyc, so a group may be only a fragment of its pathway.

1. Geranylgeranyl-diphosphate:geranylgeranyl-diphosphate geranylgeranyltransferase (rxn01489_c0), EC 2.5.1.32, 2.5.1.99
   2 Geranylgeranyl diphosphate => PPi + H+ + Prephytoene diphosphate  (cytosol)
   Genes: MDA3821749.1

2. prephytoene diphosphate:geranylgeranyl-diphosphate geranylgeranyltransferase (rxn02945_c0), EC 2.5.1.32
   Prephytoene diphosphate => 15-cis-Phytoene + PPi + H+  (cytosol)
   Genes: MDA3821749.1

3. prephytoene diphosphate:geranylgeranyl-diphosphate geranylgeranyltransferase (rxn05031_c0), EC 2.5.1.32
   Prephytoene diphosphate => Phytoene + PPi + H+  (cytosol)
   Genes: MDA3821749.1